Nicotinate and nicotinamide metabolism in Bacillus cereus (strain AH187)
Subsystem of Path2Models BMID000000141172, a genome-scale metabolic model of Bacillus cereus (strain AH187). It holds 23 reactions and 32 genes.
The model assigns no subsystems; reactions are grouped by the KEGG pathway of their KEGG reaction, so a group may be only a fragment of its pathway. Arrows are two-way because the pipeline did not curate directions.

1. L-aspartate:oxygen oxidoreductase (MNXR55085_i), EC 1.4.3.16
   H(+) + hydrogen peroxide + Iminoaspartate <-> dioxygen + L-aspartate(1-)  (intracellular)
   Genes: BCAH187_A4563 or MetaCyc_GHXM_4496_MONOMER

2. L-aspartate:NADP+ oxidoreductase (deaminating) (MNXR60407_i), EC 1.4.1.21
   H(+) + H(+) + Iminoaspartate + NADPH <-> L-aspartate(1-) + NADP(+)  (intracellular)
   Genes: BCAH187_A4563

3. L-aspartate:NAD+ oxidoreductase (deaminating) (MNXR55081_i), EC 1.4.1.21
   H(+) + H(+) + NADH(2-) + Iminoaspartate <-> L-aspartate(1-) + NAD(+)  (intracellular)
   Genes: BCAH187_A4563

4. deamido-NAD+:ammonia ligase (AMP-forming) (MNXR3769_i), EC 6.3.1.5, 6.3.5.1
   H(+) + diphosphate(3-) + AMP + NAD(+) <-> NH4(+) + ATP + deamido-NAD(2-)  (intracellular)
   Genes: BCAH187_A2095 or MetaCyc_GHXM_2048_MONOMER

5. ATP:nicotinamide-nucleotide adenylyltransferase (MNXR3836_i), EC 2.7.7.1, 2.7.7.18
   H(+) + nicotinate beta-D-ribonucleotide + ATP <-> diphosphate(3-) + deamido-NAD(2-)  (intracellular)
   Genes: BCAH187_A4465 or MetaCyc_GHXM_4398_MONOMER

6. Deamido-NAD+:L-glutamine amido-ligase (AMP-forming) (MNXR33034_i), EC 6.3.1.5, 6.3.5.1
   H2O + ATP + deamido-NAD(2-) + L-glutamine zwitterion <-> H(+) + diphosphate(3-) + AMP + NAD(+) + L-glutamate  (intracellular)
   Genes: BCAH187_A2095 or MetaCyc_GHXM_2048_MONOMER

7. ATP:nicotinamide-nucleotide adenylyltransferase (MNXR3827_i), EC 2.7.7.1, 2.7.7.18
   H(+) + ATP + beta-nicotinamide D-ribonucleotide <-> diphosphate(3-) + NAD(+)  (intracellular)
   Genes: BCAH187_A4465

8. ATP:NAD+ 2'-phosphotransferase (MNXR3759_i), EC 2.7.1.23
   H(+) + NADP(+) + ADP <-> ATP + NAD(+)  (intracellular)
   Genes: BCAH187_A1359 or BCAH187_A4777 or MetaCyc_GHXM_1323_MONOMER or MetaCyc_GHXM_4707_MONOMER

9. NADPH:NAD+ oxidoreductase (MNXR3771_i), EC 1.6.1.1, 1.6.1.2
   NADPH + NAD(+) <-> NADH(2-) + NADP(+)  (intracellular)
   Genes: BCAH187_A1359 or BCAH187_A4777

10. NADP+ 2'-phosphohydrolase (MNXR3767_i), EC 3.1.3.-
   H2O + NADP(+) <-> NAD(+) + phosphate  (intracellular)
   Genes: MetaCyc_GHXM_4571_MONOMER

11. NAD+ phosphohydrolase (MNXR3745_i), EC 3.6.1.22, 3.6.1.9, 6.5.1.2
   H2O + NAD(+) <-> 2 H(+) + AMP + beta-nicotinamide D-ribonucleotide  (intracellular)
   Genes: MetaCyc_GHXM_483_MONOMER

12. Nicotinamide ribonucleotide phosphohydrolase (MNXR15016_i), EC 3.1.3.5
   H2O + beta-nicotinamide D-ribonucleotide <-> beta-nicotinamide D-riboside + phosphate  (intracellular)
   Genes: BCAH187_A3181 or BCAH187_A4233 or MetaCyc_GHXM_3130_MONOMER or MetaCyc_GHXM_4169_MONOMER

13. N-ribosylnicotinamide ribohydrolase (MNXR56074_i), EC 3.2.2.1, 3.2.2.3
   H(+) + nicotinamide + beta-D-ribose <-> beta-nicotinamide D-riboside + H2O  (intracellular)
   Genes: BCAH187_A2500 or BCAH187_A2939 or BCAH187_A3569 or BCAH187_A5283

14. N-Ribosylnicotinamide:orthophosphate ribosyltransferase (MNXR4360_i), EC 2.4.2.1
   H(+) + nicotinamide + alpha-D-ribose 1-phosphate(2-) <-> beta-nicotinamide D-riboside + phosphate  (intracellular)
   Genes: BCAH187_A1624 or BCAH187_A4219

15. Nicotinamide D-ribonucleotide phosphoribohydrolase (MNXR55768_i), EC 3.2.2.14
   H2O + beta-nicotinamide D-ribonucleotide <-> H(+) + nicotinamide + D-ribose 5-phosphate  (intracellular)

16. Nicotinamide amidohydrolase (MNXR3835_i), EC 3.5.1.19
   H2O + nicotinamide <-> NH4(+) + nicotinate  (intracellular)
   Genes: MetaCyc_GHXM_1979_MONOMER or MetaCyc_GHXM_2124_MONOMER

17. Nicotinate D-ribonucleoside:orthophosphate ribosyltransferase (MNXR3856_i), EC 2.4.2.1
   H(+) + nicotinate + alpha-D-ribose 1-phosphate(2-) <-> beta-D-ribosylnicotinate + phosphate  (intracellular)
   Genes: BCAH187_A1624 or BCAH187_A4219

18. Nicotinate D-ribonucleotide phosphohydrolase (MNXR3870_i), EC 3.1.3.5
   nicotinate beta-D-ribonucleotide + H2O <-> beta-D-ribosylnicotinate + phosphate  (intracellular)
   Genes: BCAH187_A3181 or BCAH187_A4233

19. Nicotinate D-ribonucleotide:diphosphate phosphoribosyltransferase (MNXR55749_i), EC 2.4.2.11
   H(+) + nicotinate + 5-phosphoribosyl diphosphate <-> diphosphate(3-) + nicotinate beta-D-ribonucleotide  (intracellular)
   Genes: BCAH187_A0724 or BCAH187_A4822 or MetaCyc_GHXM_697_MONOMER or MetaCyc_GHXM_4752_MONOMER

20. Nicotinate-nucleotide:pyrophosphate phosphoribosyltransferase (carboxylating) (MNXR55770_i), EC 2.4.2.19
   2 H(+) + 5-phosphoribosyl diphosphate + quinolinate(2-) <-> diphosphate(3-) + CO(2) + nicotinate beta-D-ribonucleotide  (intracellular)
   Genes: BCAH187_A4562 or MetaCyc_GHXM_4495_MONOMER

21. Nicotinamide-D-ribonucleotide amidohydrolase (MNXR3828_i), EC 3.5.1.42
   H2O + beta-nicotinamide D-ribonucleotide <-> NH4(+) + nicotinate beta-D-ribonucleotide  (intracellular)

22. NAD nucleosidase, mitochondrial (MNXR3760_i), EC 3.2.2.5, 3.2.2.6, 3.5.1.-
   H2O + NAD(+) <-> H(+) + nicotinamide + ADP-D-ribose  (intracellular)

23. glycerone phosphate:iminosuccinate alkyltransferase (cyclizing) (MNXR55871_i), EC 2.5.1.72
   Iminoaspartate + glycerone phosphate <-> 2 H2O + quinolinate(2-) + phosphate  (intracellular)
   Genes: BCAH187_A4561 or MetaCyc_GHXM_4494_MONOMER